AGORA 1.03 Listeria monocytogenes SLCC 2540: Pyrimidine catabolism
Organism: Listeria monocytogenes SLCC 2540
11 reactions and 6 genes.

1. DCMP Deaminase, EC 3.5.4.12
   dCMP + H2O + H+ <=> dUMP + Ammonium  (cytosol)
   Genes: 879089.6.peg.1564

2. 5-Nucleotidase (dUMP), EC 3.1.3.5, 3.1.3.89
   dUMP + H2O => Deoxyuridine + phosphate  (cytosol)
   Genes: 879089.6.peg.139 or 879089.6.peg.319

3. DUTP Diphosphatase, EC 3.6.1.-, 3.6.1.23, 3.6.1.9
   dUTP + H2O => dUMP + H+ + Diphosphate  (cytosol)
   Genes: 879089.6.peg.1774

4. 5-Nucleotidase (UMP), EC 3.1.3.5
   H2O + UMP => phosphate + Uridine  (cytosol)
   Genes: 879089.6.peg.139 or 879089.6.peg.319

5. Pyrimidine-Nucleoside Phosphorylase (Uracil), EC 2.4.2.2, 2.4.2.3
   phosphate + Uridine <=> alpha-D-Ribose 1-phosphate + uracil  (cytosol)
   Genes: 879089.6.peg.2068

6. pyrimidine nucleoside phosphorylase cytosine
   cytosine + alpha-D-Ribose 1-phosphate <=> Cytidine + phosphate  (cytosol)
   Genes: 879089.6.peg.2068

7. Cytidine Deaminase, EC 3.5.4.5
   Cytidine + H2O + H+ => Ammonium + Uridine  (cytosol)
   Genes: 879089.6.peg.1543

8. 5-Nucleotidase (dCMP), EC 3.1.3.5, 3.1.3.89
   dCMP + H2O => Deoxycytidine + phosphate  (cytosol)
   Genes: 879089.6.peg.139 or 879089.6.peg.319

9. Deoxycytidine Deaminase, EC 3.5.4.5
   Deoxycytidine + H2O + H+ => Deoxyuridine + Ammonium  (cytosol)
   Genes: 879089.6.peg.1543

10. 5-Nucleotidase (CMP), EC 3.1.3.5, 3.1.3.91
   CMP + H2O => Cytidine + phosphate  (cytosol)
   Genes: 879089.6.peg.139 or 879089.6.peg.319

11. 5-Nucleotidase (dTMP), EC 3.1.3.35, 3.1.3.5, 3.1.3.89
   dTMP + H2O => phosphate + Thymidine  (cytosol)
   Genes: 879089.6.peg.139 or 879089.6.peg.319